One carbon pool by folate in an organism or community that the file does not name
Subsystem of SRR9220490.asm1 (Gibbons-Lab/2021_microbiome_course_data), a genome-scale metabolic model of an organism or community that the file does not name. It holds 3 reactions and 5 genes.
The model file names no subsystems; reactions are grouped by the subsystem or pathway that their identifiers have in BiGG, VMH, KEGG or MetaCyc, so a group may be only a fragment of its pathway.

- 7,8-Dihydrofolate + H+ + NADH -> NAD+ + 5,6,7,8-Tetrahydrofolate in the cytosol. Dihydrofolate reductase (NAD+) (EC 1.5.1.3), encoded by k141_45_166 or k141_73_88. KEGG R00936; MetaNetX MNXR97402.
- S Aminomethyldihydrolipoylprotein CH6NS2X + 5,6,7,8-Tetrahydrofolate -> Dihydrolipolprotein H2S2X + 5,10-Methylenetetrahydrofolate + Ammonium in the cytosol. Glycine cleavage complex (EC 2.1.2.10), encoded by k141_51_68 or (k141_51_67 and k141_51_68). KEGG R04125; MetaNetX MNXR100068.
- N1-(5-Phospho-D-ribosyl)glycinamide + H2O + 5,10-Methenyltetrahydrofolate -> N2-Formyl-N1-(5-phospho-D-ribosyl)glycinamide + 2 H+ + 5,6,7,8-Tetrahydrofolate in the cytosol. FGFT_1, encoded by k141_97_219.

Genes: k141_45_166, k141_73_88, k141_97_219, k141_51_68, k141_51_67